A KEGG organism pathway
Organism: Allobosea sp. F3-2 (Prokaryotes > Bacteria > Alphaproteobacteria > Allobosea)
The steps and any description are KEGG's general ones. This genome's genes are matched to them by orthology.

Reactions:
  L-Tyrosine => L-Tyrosyl-tRNA(Tyr). ATP + L-Tyrosine + tRNA(Tyr) <=> AMP + Diphosphate + L-Tyrosyl-tRNA(Tyr) (R02918, EC 6.1.1.1). Catalysed by tyrosyl-tRNA synthetase: FQV39_04140.
  L-Alanine => L-Alanyl-tRNA. ATP + L-Alanine + tRNA(Ala) <=> AMP + Diphosphate + L-Alanyl-tRNA (R03038, EC 6.1.1.7). Catalysed by alanyl-tRNA synthetase: alaS (FQV39_29565).
  L-Arginine => L-Arginyl-tRNA(Arg). ATP + L-Arginine + tRNA(Arg) <=> AMP + Diphosphate + L-Arginyl-tRNA(Arg) (R03646, EC 6.1.1.19). Catalysed by arginyl-tRNA synthetase: FQV39_01655.
  L-Asparaginyl-tRNA(Asn) => L-Aspartyl-tRNA(Asn). L-Asparaginyl-tRNA(Asn) + L-Glutamate + Orthophosphate + ADP <=> L-Aspartyl-tRNA(Asn) + L-Glutamine + ATP + H2O (R04212, EC 6.3.5.6). Catalysed by aspartyl-tRNA(Asn)/glutamyl-tRNA(Gln) amidotransferase subunit A: FQV39_04215, gatA (FQV39_07585), FQV39_11420, FQV39_17000, FQV39_17465, FQV39_32595; aspartyl-tRNA(Asn)/glutamyl-tRNA(Gln) amidotransferase subunit B: gatB (FQV39_07570); aspartyl-tRNA(Asn)/glutamyl-tRNA(Gln) amidotransferase subunit C: gatC (FQV39_07590).
  L-Cysteine => L-Cysteinyl-tRNA(Cys). ATP + L-Cysteine + tRNA(Cys) <=> AMP + Diphosphate + L-Cysteinyl-tRNA(Cys) (R03650, EC 6.1.1.16). Catalysed by cysteinyl-tRNA synthetase: FQV39_09495.
  Glutaminyl-tRNA => L-Glutamyl-tRNA(Gln). Glutaminyl-tRNA + L-Glutamate + Orthophosphate + ADP <=> L-Glutamyl-tRNA(Gln) + L-Glutamine + ATP + H2O (R03905, EC 6.3.5.7). Catalysed by aspartyl-tRNA(Asn)/glutamyl-tRNA(Gln) amidotransferase subunit A: FQV39_04215, gatA, FQV39_11420, FQV39_17000, FQV39_17465, FQV39_32595; aspartyl-tRNA(Asn)/glutamyl-tRNA(Gln) amidotransferase subunit B: gatB; aspartyl-tRNA(Asn)/glutamyl-tRNA(Gln) amidotransferase subunit C: gatC.
  Glycine => Glycyl-tRNA(Gly). ATP + Glycine + tRNA(Gly) <=> AMP + Diphosphate + Glycyl-tRNA(Gly) (R03654, EC 6.1.1.14). Catalysed by glycyl-tRNA synthetase alpha chain: FQV39_12075; glycyl-tRNA synthetase beta chain: FQV39_12070.
  L-Histidine => L-Histidyl-tRNA(His). ATP + L-Histidine + tRNA(His) <=> AMP + Diphosphate + L-Histidyl-tRNA(His) (R03655, EC 6.1.1.21). Catalysed by histidyl-tRNA synthetase: FQV39_11515.
  L-Isoleucine => L-Isoleucyl-tRNA(Ile). ATP + L-Isoleucine + tRNA(Ile) <=> AMP + Diphosphate + L-Isoleucyl-tRNA(Ile) (R03656, EC 6.1.1.5). Catalysed by isoleucyl-tRNA synthetase: FQV39_12550.
  L-Leucine => L-Leucyl-tRNA. ATP + L-Leucine + tRNA(Leu) <=> AMP + Diphosphate + L-Leucyl-tRNA (R03657, EC 6.1.1.4). Catalysed by leucyl-tRNA synthetase: FQV39_19765.
  L-Lysine => L-Lysyl-tRNA. ATP + L-Lysine + tRNA(Lys) <=> AMP + Diphosphate + L-Lysyl-tRNA (R03658, EC 6.1.1.6). Catalysed by lysyl-tRNA synthetase, class I: FQV39_17505.
  L-Methionine => L-Methionyl-tRNA. ATP + L-Methionine + tRNA(Met) <=> AMP + Diphosphate + L-Methionyl-tRNA (R03659, EC 6.1.1.10). Catalysed by methionyl-tRNA synthetase: FQV39_02990.
  L-Methionyl-tRNA + 10-Formyltetrahydrofolate <=> Tetrahydrofolate + N-Formylmethionyl-tRNA (R03940, EC 2.1.2.9). Catalysed by methionyl-tRNA formyltransferase: FQV39_14055.
  L-Phenylalanine => L-Phenylalanyl-tRNA(Phe). ATP + L-Phenylalanine + tRNA(Phe) <=> AMP + Diphosphate + L-Phenylalanyl-tRNA(Phe) (R03660, EC 6.1.1.20). Catalysed by phenylalanyl-tRNA synthetase alpha chain: pheS (FQV39_11925); phenylalanyl-tRNA synthetase beta chain: FQV39_11915.
  L-Proline => L-Prolyl-tRNA(Pro). ATP + L-Proline + tRNA(Pro) <=> AMP + Diphosphate + L-Prolyl-tRNA(Pro) (R03661, EC 6.1.1.15). Catalysed by prolyl-tRNA synthetase: FQV39_02230.
  L-Serine => L-Seryl-tRNA(Ser). ATP + L-Serine + tRNA(Ser) <=> AMP + Diphosphate + L-Seryl-tRNA(Ser) (R03662, EC 6.1.1.11). Catalysed by seryl-tRNA synthetase: serS (FQV39_01710).
  L-Threonine => L-Threonyl-tRNA(Thr). ATP + L-Threonine + tRNA(Thr) <=> AMP + Diphosphate + L-Threonyl-tRNA(Thr) (R03663, EC 6.1.1.3). Catalysed by threonyl-tRNA synthetase: thrS (FQV39_00705).
  L-Tryptophan => L-Tryptophanyl-tRNA(Trp). ATP + L-Tryptophan + tRNA(Trp) <=> AMP + Diphosphate + L-Tryptophanyl-tRNA(Trp) (R03664, EC 6.1.1.2). Catalysed by tryptophanyl-tRNA synthetase: trpS (FQV39_19580).
  L-Valine => L-Valyl-tRNA(Val). ATP + L-Valine + tRNA(Val) <=> AMP + Diphosphate + L-Valyl-tRNA(Val) (R03665, EC 6.1.1.9). Catalysed by valyl-tRNA synthetase: FQV39_03625.
  L-Aspartate => L-Aspartyl-tRNA(Asp). tRNA(Asp) + L-Aspartate + ATP <=> L-Aspartyl-tRNA(Asp) + Diphosphate + AMP (R05577, EC 6.1.1.12). Catalysed by aspartyl-tRNA synthetase: aspS (FQV39_29630).
  L-Glutamate => L-Glutamyl-tRNA(Glu). tRNA(Glu) + L-Glutamate + ATP <=> L-Glutamyl-tRNA(Glu) + Diphosphate + AMP (R05578, EC 6.1.1.17). Catalysed by glutamyl-tRNA synthetase: FQV39_02360, FQV39_09560.
  L-Serine => L-Seryl-tRNA(Sec). ATP + L-Serine + tRNA(Sec) <=> AMP + Diphosphate + L-Seryl-tRNA(Sec) (R08218, EC 6.1.1.11). Catalysed by seryl-tRNA synthetase: serS.
  L-Seryl-tRNA(Sec) => L-Selenocysteinyl-tRNA(Sec). L-Seryl-tRNA(Sec) + Selenophosphoric acid <=> L-Selenocysteinyl-tRNA(Sec) + Orthophosphate (R08219, EC 2.9.1.1). Catalysed by L-seryl-tRNA(Ser) seleniumtransferase: FQV39_09365.

Other genes on the map:
  FQV39_18115: tRNA-Ala [K14218]
  FQV39_21670: tRNA-Ala [K14218]
  FQV39_15350: tRNA-Ala [K14218]
  FQV39_20120: tRNA-Ala [K14218]
  FQV39_31610: tRNA-Ala [K14218]
  FQV39_22595: tRNA-Arg [K14219]
  FQV39_17925: tRNA-Arg [K14219]
  FQV39_17740: tRNA-Arg [K14219]
  FQV39_29685: tRNA-Arg [K14219]
  FQV39_03660: tRNA-Asn [K14220]
  FQV39_07140: tRNA-Asp [K14221]
  FQV39_03665: tRNA-Cys [K14222]
  FQV39_26325: tRNA-Gln [K14223]
  FQV39_04220: tRNA-Gln [K14223]
  FQV39_17305: tRNA-Glu [K14224]
  FQV39_08220: tRNA-Glu [K14224]
  FQV39_21185: tRNA-Gly [K14225]
  FQV39_00955: tRNA-Gly [K14225]
  FQV39_13700: tRNA-Gly [K14225]
  FQV39_11985: tRNA-His [K14226]
  FQV39_15355: tRNA-Ile [K14227]
  FQV39_20115: tRNA-Ile [K14227]
  FQV39_31605: tRNA-Ile [K14227]
  FQV39_00555: tRNA-Leu [K14228]
  FQV39_07175: tRNA-Leu [K14228]
  FQV39_14265: tRNA-Leu [K14228]
  FQV39_01490: tRNA-Leu [K14228]
  FQV39_23955: tRNA-Leu [K14228]
  FQV39_28550: tRNA-Lys [K14229]
  FQV39_03420: tRNA-Lys [K14229]
  FQV39_15335: tRNA-Met [K14230]
  FQV39_20135: tRNA-Met [K14230]
  FQV39_26410: tRNA-Met [K14230]
  FQV39_27550: tRNA-Met [K14230]
  FQV39_31625: tRNA-Met [K14230]
  FQV39_09415: tRNA-Phe [K14231]
  FQV39_29675: tRNA-Pro [K14232]
  FQV39_26320: tRNA-Pro [K14232]
  FQV39_08410: tRNA-Pro [K14232]
  FQV39_15460: tRNA-Ser [K14233]
  FQV39_03015: tRNA-Ser [K14233]
  FQV39_09020: tRNA-Ser [K14233]
  FQV39_24415: tRNA-Ser [K14233]
  FQV39_13000: tRNA-Thr [K14234]
  FQV39_00795: tRNA-Thr [K14234]
  FQV39_13430: tRNA-Thr [K14234]
  FQV39_01145: tRNA-Trp [K14235]
  FQV39_00825: tRNA-Tyr [K14236]
  FQV39_24945: tRNA-Val [K14237]
  FQV39_09625: tRNA-Val [K14237]
  FQV39_07150: tRNA-Val [K14237]

This pathway is Aminoacyl-tRNA biosynthesis - Allobosea sp. F3-2.
KEGG pathway bof00970
Class: Genetic Information Processing > Translation
